Amino acids and related molecules in an organism or community that the file does not name
Subsystem of SRR9220585.asm1 (Gibbons-Lab/2021_microbiome_course_data), a genome-scale metabolic model of an organism or community that the file does not name. It holds 21 reactions and 22 genes.
The model file names no subsystems; reactions are grouped by the subsystem or pathway that their identifiers have in BiGG, VMH, KEGG or MetaCyc, so a group may be only a fragment of its pathway.

1. Tetrahydrodipicolinate acetyltransferase (APATi), EC 2.3.1.-, 2.3.1.89
   Acetyl-CoA + H2O + 2,3,4,5-Tetrahydrodipicolinate ⇌ N Acetyl L 2 amino 6 oxopimelate + Coenzyme A  (cytosol)
   Genes: k141_835_15

2. Acetyl L L diaminopimelate aminotransferase (APTA1i)
   N Acetyl L 2 amino 6 oxopimelate + L-Glutamate → N6 Acetyl LL 2 6 diaminopimelate + 2-Oxoglutarate  (cytosol)
   Genes: k141_74_11

3. N6 acetyl LL 2 6 diaminoheptanedioate amidohydrolase (ADPDA)
   N6 Acetyl LL 2 6 diaminopimelate + H2O ⇌ LL-2,6-Diaminoheptanedioate + Acetate  (cytosol)
   Genes: k141_91_69

4. Histidinol phosphate transaminase (HSTPTr), EC 2.6.1.9
   L-Glutamate + 3-(Imidazol-4-yl)-2-oxopropyl phosphate ⇌ 2-Oxoglutarate + L-Histidinol phosphate  (cytosol)
   Genes: k141_240_3

5. Ornithine transaminase (ORNTA_1), EC 2.6.1.13
   2-Oxoglutarate + L Ornithine → L-Glutamate 5-semialdehyde + L-Glutamate  (cytosol)
   Genes: k141_1872_3

6. Arginase (ARGN_1), EC 3.5.3.1
   L-Arginine + H2O → L Ornithine + Urea  (cytosol)
   Genes: k141_1872_4

7. Ornithine carbamoyltransferase (OCBT_1), EC 2.1.3.3
   Carbamoyl phosphate + L Ornithine ⇌ L-Citrulline + H+ + Phosphate  (cytosol)
   Genes: k141_287_21 or k141_287_29

8. Gamma glutamyltransferase (GGTAe2), EC 3.4.19.13
   Reduced glutathione + H2O ⇌ Cys Gly + L-Glutamate  (extracellular space)
   Genes: k141_637_110

9. 3 hydroxyisobutyrate dehydrogenase (HIBD)
   3-Hydroxy-2-methylpropanoate + Nicotinamide adenine dinucleotide → 2-Methyl-3-oxopropanoate + H+ + Nicotinamide adenine dinucleotide - reduced  (cytosol)
   Genes: k141_1990_3 or k141_360_11

10. Imidazole glycerol 3 phosphate synthase (IG3PS_1), EC 2.4.2.-, 4.1.3.-
   L-Glutamine + 5-[(5-phospho-1-deoxyribulos-1-ylamino)methylideneamino]-1-(5-phosphoribosyl)imidazole-4-carboxamide → 5-Amino-1-(5-Phospho-D-ribosyl)imidazole-4-carboxamide + D-erythro-1-(Imidazol-4-yl)glycerol 3-phosphate + L-Glutamate + H+  (cytosol)
   Genes: k141_718_4 or (k141_1851_44 and k141_722_7)

11. Imidazoleglycerol phosphate dehydratase (IGPDH_1), EC 4.2.1.19
   D-erythro-1-(Imidazol-4-yl)glycerol 3-phosphate → H2O + 3-(Imidazol-4-yl)-2-oxopropyl phosphate  (cytosol)
   Genes: k141_1809_2 or k141_251_178

12. Imidazolonepropionase (IZPN_1), EC 3.5.2.7
   4-Imidazolone-5-propanoate + H2O → N-Formimidoyl-L-glutamate  (cytosol)
   Genes: k141_420_2

13. L methionine S oxide reductase  trdrd (METSR_S1), EC 1.8.4.13, 1.8.4.14
   L Methionine S oxide + Reduced thioredoxin → H2O + L-Methionine + Oxidized thioredoxin  (cytosol)
   Genes: k141_636_47

14. L methionine R oxide  H2O2 (METSR_R2)
   Hydrogen peroxide + L-Methionine → H2O + L methionine R oxide  (cytosol)
   Genes: k141_636_47

15. L methionine R oxide reductase  trdrd (METSR_R1)
   L methionine R oxide + Reduced thioredoxin → H2O + L-Methionine + Oxidized thioredoxin  (cytosol)
   Genes: k141_636_47

16. Methylmalonate semialdehyde dehydrogenase  acylating (MMSDHir)
   Coenzyme A + S Methylmalonate semialdehyde + Nicotinamide adenine dinucleotide → CO2 + Nicotinamide adenine dinucleotide - reduced + Propanoyl-CoA  (cytosol)
   Genes: k141_1558_54

17. Phosphoribosyl AMP cyclohydrolase (PRAMPC_1), EC 3.5.4.19
   H2O + 1-(5-Phosphoribosyl)-AMP → 1-(5-Phosphoribosyl)-5-[(5-phosphoribosylamino)methylideneamino]imidazole-4-carboxamide  (cytosol)
   Genes: k141_718_5

18. Sulfinoalanine decarboxylase (SALADC2), EC 4.1.1.15, 4.1.1.29
   L-Cysteate + H+ → CO2 + Taurine  (cytosol)

19. O succinylhomoserine lyase  methanethiol (SHSL3), EC 4.2.99.9
   Methanethiol + O-Succinyl-L-homoserine → H+ + L-Methionine + Succinate  (cytosol)
   Genes: k141_360_112

20. Tryptophanase  L cysteine (TRPAS1), EC 4.4.1.1, 4.4.1.28, 4.4.1.8
   L-Cysteine + H2O → Hydrogen sulfide + Ammonium + Pyruvate  (cytosol)
   Genes: k141_360_112

21. 2 keto 4 methylthiobutyrate transamination (UNK5)
   2-keto-4-methylthiobutyrate + L-Aspartate → L-Methionine + Oxaloacetate  (cytosol)
   Genes: k141_1558_111

Genes: k141_91_69, k141_835_15, k141_74_11, k141_1872_4, k141_637_110, k141_1990_3, k141_360_11, k141_240_3, k141_718_4, k141_1851_44, k141_722_7, k141_1809_2, k141_251_178, k141_420_2, k141_636_47, k141_1558_54, k141_287_21, k141_287_29, k141_1872_3, k141_718_5, k141_360_112, k141_1558_111